One subsystem of bsubtilis (hollowjellyfish0405/GEM-Analysis-gapseq-AlphaGEM-Zebrafish), a genome-scale metabolic model of an organism or community that the file does not name: 8 reactions and 13 genes.

reaction | equation | compartment | EC | gene rule | PMID
4-hydroxybenzaldehyde:NAD+ oxidoreductase | H2O + NAD + p-Hydroxybenzaldehyde ⇌ 2 H+ + NADH + 4-Hydroxybenzoate | cytosol | 1.2.1.28 | sp_O06478_O06478 or sp_O34660_O34660 or sp_P39634_P39634 or sp_P42236_P42236 or sp_P42412_P42412 or sp_P71016_P71016 or sp_P94358_P94358 or sp_P94391_P94391 or sp_P94428_P94428 | -
Benzaldehyde:NAD+ oxidoreductase | H2O + NAD + Benzaldehyde ⇌ 2 H+ + NADH + Benzoate | cytosol | 1.2.1.28 | sp_O06478_O06478 or sp_O34660_O34660 or sp_P39634_P39634 or sp_P42236_P42236 or sp_P42412_P42412 or sp_P71016_P71016 or sp_P94358_P94358 or sp_P94391_P94391 or sp_P94428_P94428 | -
Phenylethylalcohol:NAD+ oxidoreductase | NAD + 2-phenylethanol ⇌ H+ + NADH + alpha-Tolualdehyde | cytosol | 1.1.1.1 | sp_C0SPA5_C0SPA5 or sp_P71017_P71017 | -
4-Hydroxyphenylethanol:NAD+ oxidoreductase | NAD + Tyrosol ⇌ H+ + NADH + 4-Hydroxyphenylacetaldehyde | cytosol | 1.1.1.1 | sp_C0SPA5_C0SPA5 or sp_P71017_P71017 | -
p-Methylbenzaldehyde:NADP+ oxidoreductase | H2O + NADP + p-Tolualdehyde ⇌ 2 H+ + NADPH + Toluate | cytosol | 1.2.1.28 | sp_O06478_O06478 or sp_O34660_O34660 or sp_P39616_P39616 or sp_P42236_P42236 or sp_P42412_P42412 or sp_P46329_P46329 or sp_P71016_P71016 or sp_P94358_P94358 or sp_P94391_P94391 or sp_P94428_P94428 | -
rxn03934 | H2O + NADP + o-Tolualdehyde ⇌ 2 H+ + NADPH + o-Toluate | cytosol | 1.2.1.28 | sp_O06478_O06478 or sp_O34660_O34660 or sp_P39616_P39616 or sp_P42236_P42236 or sp_P42412_P42412 or sp_P46329_P46329 or sp_P71016_P71016 or sp_P94358_P94358 or sp_P94391_P94391 or sp_P94428_P94428 | -
rxn03935 | H2O + NADP + m-Tolualdehyde ⇌ 2 H+ + NADPH + m-toluate | cytosol | 1.2.1.28 | sp_O06478_O06478 or sp_O34660_O34660 or sp_P39616_P39616 or sp_P42236_P42236 or sp_P42412_P42412 or sp_P46329_P46329 or sp_P71016_P71016 or sp_P94358_P94358 or sp_P94391_P94391 or sp_P94428_P94428 | -
3-hydroxybenzaldehyde:NAD+ oxidoreductase | H2O + NAD + 3-Hydroxybenzaldehyde ⇌ 2 H+ + NADH + 3-Hydroxybenzoate | cytosol | 1.2.1.28 | sp_O06478_O06478 or sp_O34660_O34660 or sp_P39634_P39634 or sp_P42236_P42236 or sp_P42412_P42412 or sp_P71016_P71016 or sp_P94358_P94358 or sp_P94391_P94391 or sp_P94428_P94428 | -

Genes: sp_O06478_O06478, sp_O34660_O34660, sp_P39634_P39634, sp_P42236_P42236, sp_P42412_P42412, sp_P71016_P71016, sp_P94358_P94358, sp_P94391_P94391, sp_P94428_P94428, sp_C0SPA5_C0SPA5, sp_P71017_P71017, sp_P39616_P39616, sp_P46329_P46329

Subsystem: salicin biosynthesis